AGORA2 Helicobacter pylori Hp H 45: Heme synthesis
Organism: Helicobacter pylori Hp H 45
8 reactions and 8 genes.
Reactions are grouped by the subsystem they have in other AGORA2 strains.

1. Ferrochelatase, Cytosol
   Fe2+ + Protoporphyrin => 2 proton + Protoheme  (cytoplasm)
   Genes: AYS09_RS02095

2. glutamate-1-semialdehyde aminotransferase, EC 5.4.3.8
   L-Glutamate 1-semialdehyde <=> 5-Amino-4-oxopentanoate  (cytoplasm)
   Genes: AYS09_RS00995

3. Porphobilinogen Synthase, EC 4.2.1.24
   2 5-Amino-4-oxopentanoate => 2 Water + proton + Porphobilinogen  (cytoplasm)
   Genes: AYS09_RS00290

4. Hydroxymethylbilane Synthase, EC 2.5.1.61, 4.3.1.8
   Water + 4 Porphobilinogen => Hydroxymethylbilane + 4 Ammonium  (cytoplasm)
   Genes: AYS09_RS00650

5. Uroporphyrinogen-Iii Synthase, EC 4.2.1.75
   Hydroxymethylbilane => Water + Uroporphyrinogen III  (cytoplasm)
   Genes: WP_001207054.1 or AYS09_RS05430

6. Uroporphyrinogen Decarboxylase (Uroporphyrinogen Iii), EC 4.1.1.37
   4 proton + Uroporphyrinogen III => 4 Carbon dioxide + Coproporphyrinogen III  (cytoplasm)
   Genes: AYS09_RS03190

7. Coproporphyrinogen Oxidase (O2 Required), EC 1.3.3.3
   Coproporphyrinogen III + 2 proton + O2 => 2 Carbon dioxide + 2 Water + Protoporphyrinogen IX  (cytoplasm)
   Genes: AYS09_RS05440

8. uroporphyrinogen decarboxylase (uroporphyrinogen I), EC 4.1.1.37
   UroporphyrinogenI + 4 proton => 4 Carbon dioxide + Coproporphyrinogen I  (cytoplasm)
   Genes: AYS09_RS03190

Genes: AYS09_RS05440, AYS09_RS02095, AYS09_RS00995, AYS09_RS00650, AYS09_RS00290, WP_001207054.1, AYS09_RS05430, AYS09_RS03190